One subsystem of AGORA 1.03 Anaerofustis stercorihominis DSM 17244, a genome-scale metabolic model of Anaerofustis stercorihominis DSM 17244: 13 reactions and 16 genes.

1. N-acetylornithine carbamoyltransferase
   N(2)-acetyl-L-ornithine + Carbamoyl phosphate → N-Acetyl-L-citrulline + hydrogenphosphate  (cytosol)
   Genes: 6666666.58838.peg.1332

2. acetylornithine transaminase, EC 2.6.1.11
   N(2)-acetyl-L-ornithine + 2-Oxoglutarate ⇌ 2-acetamido-5-oxopentanoate + L-glutamate(1-)  (cytosol)
   Genes: 6666666.58838.peg.857

3. glutamate 5-kinase, EC 2.7.2.11
   ATP + L-glutamate(1-) → ADP + L-Glutamate 5-phosphate  (cytosol)
   Genes: 6666666.58838.peg.1157

4. Glutamate-5-semialdehyde dehydrogenase, reversible
   L-Glutamate 5-phosphate + proton + Nicotinamide adenine dinucleotide phosphate - reduced ⇌ L-Glutamate 5-semialdehyde + Nicotinamide adenine dinucleotide phosphate + hydrogenphosphate  (cytosol)
   Genes: 6666666.58838.peg.1158

5. ornithine transacetylase, EC 2.3.1.35
   N(2)-acetyl-L-ornithine + L-glutamate(1-) ⇌ N-acetyl-L-glutamate(2-) + Ornithine  (cytosol)
   Genes: 6666666.58838.peg.1586 or 6666666.58838.peg.859

6. acetylglutamate kinase, EC 2.7.2.8
   N-acetyl-L-glutamate(2-) + ATP → N-acetyl-L-gamma-glutamyl phosphate(3-) + ADP  (cytosol)
   Genes: 6666666.58838.peg.858

7. Arginine deiminase
   L-argininium(1+) + Water → L-citrulline + Ammonium  (cytosol)
   Genes: 6666666.58838.peg.1331

8. arginine decarboxylase, EC 4.1.1.19
   L-argininium(1+) + proton → agmatinium(2+) + carbon dioxide  (cytosol)
   Genes: 6666666.58838.peg.1229

9. agmatinase, EC 3.5.3.11
   agmatinium(2+) + Water → Putrescine + Urea  (cytosol)
   Genes: 6666666.58838.peg.1714

10. L-Erythro-4-Hydroxyglutamate:2-Oxoglutarate Aminotransferase, EC 2.6.1.23
   2-Oxoglutarate + erythro-4-hydroxy-L-glutamate(1-) → 4-hydroxy-2-oxoglutarate(2-) + L-glutamate(1-)  (cytosol)
   Genes: 6666666.58838.peg.1435 or 6666666.58838.peg.1191 or 6666666.58838.peg.354 or 6666666.58838.peg.1099

11. methylthioadenosine nucleosidase, EC 3.2.2.16, 3.2.2.9
   5-Methylthioadenosine + Water → 5-Methylthio-D-ribose + Adenine  (cytosol)
   Genes: 6666666.58838.peg.943 and 6666666.58838.peg.943

12. L-ProlineNADP+ 5-oxidoreductase
   Nicotinamide adenine dinucleotide phosphate + L-proline ⇌ 1-Pyrroline-5-carboxylate + 2 proton + Nicotinamide adenine dinucleotide phosphate - reduced  (cytosol)
   Genes: 6666666.58838.peg.2198

13. L-ProlineNAD+ 5-Oxidoreductase, EC 1.5.1.2, 1.5.99.8
   Nicotinamide adenine dinucleotide + L-proline → 1-Pyrroline-5-carboxylate + 2 proton + Nicotinamide adenine dinucleotide - reduced  (cytosol)
   Genes: 6666666.58838.peg.2198

Subsystem: Arginine and proline metabolism